One subsystem of KBase model GCF_001865855.1, a genome-scale metabolic model of Nocardia seriolae: 10 reactions and 40 genes.
The model file names no subsystems; reactions are grouped by the subsystem or pathway that their identifiers have in BiGG, VMH, KEGG or MetaCyc, so a group may be only a fragment of its pathway.

reaction | equation | compartment | EC | gene rule | PMID
hydrogenase (ubiquinone-8: 2 protons) | 2 H+ [cytosol] + H2 [cytosol] + Ubiquinone-8 [cytosol] → 2 H+ [extracellular space] + Ubiquinol-8 [cytosol] | several | 1.18.99.1 | NS506_RS18740 and NS506_RS06770 and NS506_RS18735 and NS506_RS18745 and NS506_RS18760 | -
succinate dehyrdogenase | FADH2 + Ubiquinone-8 → FAD + H+ + Ubiquinol-8 | cytosol | - | (NS506_RS08515 and NS506_RS09525 and NS506_RS02620 and NS506_RS33210 and NS506_RS35750 and NS506_RS02615 and NS506_RS35755 and NS506_RS08520) or NS506_RS35740 or NS506_RS35745 | -
quinone reductase | NADH + H+ + 2-Demethylmenaquinone 8 → NAD + 2-Demethylmenaquinol 8 | cytosol | 1.6.5.2, 1.6.5.3 | NS506_RS27675 and NS506_RS32425 and NS506_RS25240 and NS506_RS24925 and NS506_RS01370 | -
NAD(P) transhydrogenase | NADH [cytosol] + NADP [cytosol] + 2 H+ [extracellular space] ⇌ NAD [cytosol] + NADPH [cytosol] + 2 H+ [cytosol] | several | 1.6.1.1 | NS506_RS35355 and NS506_RS35360 and NS506_RS35365 | -
lactate oxidation | L-Lactate + Ubiquinone-8 → Pyruvate + Ubiquinol-8 | cytosol | 1.1.2.3 | NS506_RS04120 | -
Nitrate reductase (Ubiquinol-8) | 2 H+ [cytosol] + Nitrate [cytosol] + Ubiquinol-8 [cytosol] → H2O [cytosol] + 2 H+ [extracellular space] + Nitrite [cytosol] + Ubiquinone-8 [cytosol] | several | 1.7.99.4 | NS506_RS00375 or (NS506_RS10575 and NS506_RS10570 and NS506_RS21830 and NS506_RS26375 and NS506_RS21840 and NS506_RS10565 and NS506_RS21835 and NS506_RS10560 and NS506_RS21845) | -
Nitrate reductase (Menaquinol-8) | 2 H+ [cytosol] + Nitrate [cytosol] + Menaquinol 8 [cytosol] ⇌ H2O [cytosol] + 2 H+ [extracellular space] + Nitrite [cytosol] + Menaquinone 8 [cytosol] | several | - | (NS506_RS10445 and NS506_RS33435) or NS506_RS00375 or (NS506_RS10575 and NS506_RS10570 and NS506_RS21830 and NS506_RS26375 and NS506_RS10565 and NS506_RS21840 and NS506_RS21835 and NS506_RS10560 and NS506_RS21845) | -
NADH dehydrogenase (menaquinone-8 & 0 protons) | NADH + H+ + Menaquinone 8 → NAD + Menaquinol 8 | cytosol | 1.6.5.3 | NS506_RS27675 and NS506_RS32425 and NS506_RS25240 and NS506_RS24925 and NS506_RS01370 | -
cytochrome oxidase bd (menaquinol-8: 2 protons) | 0.5 O2 [cytosol] + 2 H+ [cytosol] + Menaquinol 8 [cytosol] → H2O [cytosol] + 2 H+ [extracellular space] + Menaquinone 8 [cytosol] | several | - | NS506_RS16030 or NS506_RS06770 or NS506_RS16025 or NS506_RS06775 or NS506_RS35740 or NS506_RS33215 | -
L-Lactate dehydrogenase (menaquinone) | L-Lactate + Menaquinone 8 → Pyruvate + Menaquinol 8 | cytosol | 1.1.2.3 | NS506_RS04120 | -

Genes: NS506_RS18740, NS506_RS06770, NS506_RS18735, NS506_RS18745, NS506_RS18760, NS506_RS08515, NS506_RS09525, NS506_RS02620, NS506_RS33210, NS506_RS35750, NS506_RS02615, NS506_RS35755, NS506_RS08520, NS506_RS35740, NS506_RS35745, NS506_RS27675, NS506_RS32425, NS506_RS25240, NS506_RS24925, NS506_RS01370, NS506_RS35355, NS506_RS35360, NS506_RS35365, NS506_RS04120, NS506_RS10445, NS506_RS33435, NS506_RS00375, NS506_RS10575, NS506_RS10570, NS506_RS21830, NS506_RS26375, NS506_RS10565, NS506_RS21840, NS506_RS21835, NS506_RS10560, NS506_RS21845, NS506_RS16030, NS506_RS16025, NS506_RS06775, NS506_RS33215

Subsystem: Oxidative Phosphorylation